beta-Alanine Metabolism (SMP0437863)

Organism: Dyadobacter beijingensis DSM 21582
Category: Metabolite Pathway / Metabolic
Propagated by homology from SMP0000915

Description:
Beta-Alanine metabolism starts as a product of aspartate metabolism. Aspartate is decarboxylated by aspartate 1-decarboxylase, releasing carbon dioxide and beta-alanine. Beta-Alanine is then metabolized through a pantothenate synthease resulting in pantothenic acid. Pantothenic acid then undergoes phosphorylation through an ATP-driven pantothenate kinase, resulting in D-4-phosphopantothenate. Pantothenate, vitamin B5, is a precursor for synthesis of 4'-phosphopantetheine moiety of coenzyme A and acyl carrier protein. Plants and microorganisms can synthesize pantothenate de novo, but animals must obtain it from diet. Enzymes of beta-alanine metabolism are targets for anti-microbial drugs.